A KEGG organism pathway
Organism: Microbacterium sp. XT11 (Prokaryotes > Bacteria > Actinomycetota > Microbacterium)
Derived from the reference map by orthology, which does not show that the pathway is active here.
Only part of this genome's gene assignments is listed here.

[Interactions and regulation (reference wiring, genes placed by orthology)]
  The complex of AB663_002652 [fliN] + AB663_002653 [fliM] acts indirectly on AB663_002655 [motA].

[Genes]
  AB663_002653: hypothetical protein [K02416]
  AB663_002652: hypothetical protein [K02417]
  AB663_002655: hypothetical protein [K02556]

Name of this pathway: Bacterial chemotaxis - Microbacterium sp. XT11
KEGG pathway mix02030
Class: Cellular Processes > Cell motility
